One subsystem of Lactobacillus plantarum LP91 (Tjmoutinho/Lactobacillus), a genome-scale metabolic model of Lactiplantibacillus plantarum LP91: 7 reactions and 5 genes.
The model file names no subsystems; reactions are grouped by the subsystem or pathway that their identifiers have in BiGG, VMH, KEGG or MetaCyc, so a group may be only a fragment of its pathway.

1. UDP-N-acetylmuramoyl-L-alanyl-D-glutamate:L-lysine gamma-ligase (ADP-forming), EC 6.3.2.7
   ATP + L-Lysine + UDP-N-acetylmuramoyl-L-alanyl-D-glutamate <=> ADP + Phosphate + H+ + UDP-N-acetylmuramoyl-L-alanyl-D-glutamyl-L-lysine  (cytosol)
   Genes: 1403542_._3_._peg_._1153

2. Undecaprenyl-diphosphate phosphohydrolase, EC 3.6.1.27
   H2O + Bactoprenyl diphosphate => Phosphate + 2 H+ + Undecaprenylphosphate  (cytosol)
   Genes: 1403542_._3_._peg_._2555

3. UDPMurAc(oyl-L-Ala-D-gamma-Glu-L-Lys-D-Ala-D-Ala):undecaprenyl-phosphate phospho-N-acetylmuramoyl-pentapeptide-transferase, EC 2.7.8.13
   Undecaprenylphosphate + UDPMurAc(oyl-L-Ala-D-gamma-Glu-L-Lys-D-Ala-D-Ala) <=> UMP + MurAc(oyl-L-Ala-D-gamma-Glu-L-Lys-D-Ala-D-Ala)-diphospho- undecaprenol  (cytosol)
   Genes: 1403542_._3_._peg_._1658

4. UDP-N-acetylmuramoyl-L-alanyl-gamma-D-glutamyl-meso-2,6-diaminopimeloyl-D-alanyl-D-alanine:undecaprenyl-phosphate phospho-N-acetylmuramoyl-pentapeptide-transferase, EC 2.7.8.13
   Undecaprenylphosphate + UDP-N-acetylmuramoyl-L-alanyl-D-glutamyl-6-carboxy-L-lysyl-D-alanyl- D-alanine <=> UMP + Undecaprenyl-diphospho-N-acetylmuramoyl-L-alanyl-D-glutamyl-meso-2-6-diaminopimeloyl-D-alanyl-D-alanine  (cytosol)
   Genes: 1403542_._3_._peg_._1658

5. UDP-N-acetyl-D-glucosamine:undecaprenyl-diphospho-N-acetylmuramoyl-L-alanyl-gamma-D-glutamyl-meso-2,6-diaminopimeloyl-D-alanyl-D-alanine 4-beta-N-acetylglucosaminlytransferase, EC 2.4.1.227
   UDP-N-acetylglucosamine + Undecaprenyl-diphospho-N-acetylmuramoyl-L-alanyl-D-glutamyl-meso-2-6-diaminopimeloyl-D-alanyl-D-alanine <=> UDP + Undecaprenyl-diphospho-N-acetylmuramoyl--N-acetylglucosamine-L-ala-D-glu-meso-2-6-diaminopimeloyl-D-ala-D-ala  (cytosol)
   Genes: 1403542_._3_._peg_._1656

6. UDP-N-acetyl-D-glucosamine:N-acetyl-alpha-D-muramyl(oyl-L-Ala-gamma-D-Glu-L-Lys-D-Ala-D-Ala)-diphosphoundecaprenol 4-beta-N-acetylglucosaminlytransferase, EC 2.4.1.227
   UDP-N-acetylglucosamine + MurAc(oyl-L-Ala-D-gamma-Glu-L-Lys-D-Ala-D-Ala)-diphospho- undecaprenol <=> UDP + Undecaprenyl-diphospho-N-acetylmuramoyl-(N-acetylglucosamine)-L-alanyl-gamma-D-glutamyl-L-lysyl-D-alanyl-D-alanine  (cytosol)
   Genes: 1403542_._3_._peg_._1656

7. Undecaprenyl-diphospho-N-acetylmuramoyl-(N-acetylglucosamine)-L-alanyl-gamma-D-glutamyl-L-lysyl-D-alanyl-D-alanine:ammonia ligase (ADP-forming), EC 6.3.5.-
   ATP + NH3 + Undecaprenyl-diphospho-N-acetylmuramoyl-(N-acetylglucosamine)-L-alanyl-gamma-D-glutamyl-L-lysyl-D-alanyl-D-alanine => ADP + Phosphate + H+ + Undecaprenyl-diphospho-N-acetylmuramoyl-(N-acetylglucosamine)-L-alanyl-D-isoglutaminyl-L-lysyl-D-alanyl-D-alanine  (cytosol)
   Genes: 1403542_._3_._peg_._1163

Subsystem: Peptidoglycan biosynthesis